Galactose metabolism - Thermosipho sp. 1063
KEGG pathway thp00052
Organism: Thermosipho sp. 1063 (Prokaryotes > Bacteria > Thermotogota > Thermosipho)
Derived from the reference map by orthology, which does not show that the pathway is active here.
Class: Metabolism > Carbohydrate metabolism

Galactose degradation, Leloir pathway, galactose => alpha-D-glucose-1P (module M00632, partly present):
1. D-Galactose => alpha-D-Galactose. Reaction R10619. No gene is listed for this step.
2. alpha-D-Galactose => alpha-D-Galactose 1-phosphate. Reaction R01092. No gene is listed for this step.
3. alpha-D-Galactose 1-phosphate + UDP-glucose <=> UDP-alpha-D-galactose + D-Glucose 1-phosphate. UDP-glucose + alpha-D-Galactose 1-phosphate <=> D-Glucose 1-phosphate + UDP-alpha-D-galactose (R00955, EC 2.7.7.12). Catalysed by UDPglucose--hexose-1-phosphate uridylyltransferase: BG95_01565.
4. UDP-alpha-D-galactose <=> UDP-glucose. UDP-glucose <=> UDP-alpha-D-galactose (R00291, EC 5.1.3.2). Catalysed by UDP-glucose 4-epimerase: BG95_01930, BG95_02900.

Further reactions:
* D-Tagatose 6-phosphate <=> D-Tagatose 1,6-bisphosphate. D-Tagatose 6-phosphate + ATP <=> D-Tagatose 1,6-bisphosphate + ADP (R03236, EC 2.7.1.11). Catalysed by 6-phosphofructokinase 1: BG95_08680; 6-phosphofructokinase 2: BG95_00725; ATP-dependent phosphofructokinase / diphosphate-dependent phosphofructokinase: BG95_01050, BG95_05020.
* D-Tagatose 6-phosphate <=> D-Tagatose 1,6-bisphosphate. CTP + D-Tagatose 6-phosphate <=> CDP + D-Tagatose 1,6-bisphosphate (R03237, EC 2.7.1.11). Catalysed by 6-phosphofructokinase 1: BG95_08680; 6-phosphofructokinase 2: BG95_00725.
* D-Tagatose 6-phosphate <=> D-Tagatose 1,6-bisphosphate. UTP + D-Tagatose 6-phosphate <=> UDP + D-Tagatose 1,6-bisphosphate (R03238, EC 2.7.1.11). Catalysed by 6-phosphofructokinase 1: BG95_08680; 6-phosphofructokinase 2: BG95_00725.
* D-Tagatose 6-phosphate <=> D-Tagatose 1,6-bisphosphate. ITP + D-Tagatose 6-phosphate <=> IDP + D-Tagatose 1,6-bisphosphate (R03239, EC 2.7.1.11). Catalysed by 6-phosphofructokinase 1: BG95_08680; 6-phosphofructokinase 2: BG95_00725.
* alpha-D-Glucose <=> alpha-D-Glucose 6-phosphate. ATP + alpha-D-Glucose <=> ADP + alpha-D-Glucose 6-phosphate (R01786, EC 2.7.1.2). Catalysed by glucokinase: BG95_06525.
* alpha-D-Galactosyl-(1->3)-1D-myo-inositol <=> D-Galactose + myo-Inositol. alpha-D-Galactosyl-(1->3)-1D-myo-inositol + H2O <=> myo-Inositol + D-Galactose (R01194, EC 3.2.1.22). Catalysed by alpha-galactosidase: BG95_04675.
* Raffinose => Sucrose. Raffinose + H2O <=> D-Galactose + Sucrose (R01103, EC 3.2.1.22). Catalysed by alpha-galactosidase: BG95_04675.
* Sucrose => D-Glucose + D-Fructose. Sucrose + H2O <=> D-Fructose + D-Glucose (R00801, EC 3.2.1.20). Catalysed by alpha-glucosidase: BG95_08760.
* Melibiose => D-Galactose + D-Glucose. Melibiose + H2O <=> D-Galactose + D-Glucose (R01101, EC 3.2.1.22). Catalysed by alpha-galactosidase: BG95_04675.
* Stachyose => D-Galactose + Raffinose. Stachyose + H2O <=> Raffinose + D-Galactose (R03634, EC 3.2.1.22). Catalysed by alpha-galactosidase: BG95_04675.
* D-Gal alpha 1->6D-Gal alpha 1->6D-Glucose => Melibiose + D-Galactose. D-Gal alpha 1->6D-Gal alpha 1->6D-Glucose + H2O <=> D-Galactose + Melibiose (R05549, EC 3.2.1.22). Catalysed by alpha-galactosidase: BG95_04675.
* D-Glucose 1-phosphate <=> alpha-D-Glucose 6-phosphate (R00959, EC 5.4.2.2). Catalysed by phosphoglucomutase: BG95_04640.
* 3-beta-D-Galactosyl-sn-glycerol <=> Glycerol + D-Galactose. 3-beta-D-Galactosyl-sn-glycerol + H2O <=> D-Galactose + Glycerol (R01104, EC 3.2.1.22). Catalysed by alpha-galactosidase: BG95_04675.
* Epimelibiose <=> D-Mannose + D-Galactose. Epimelibiose + H2O <=> D-Mannose + D-Galactose (R01329, EC 3.2.1.22). Catalysed by alpha-galactosidase: BG95_04675.
* Melibiitol <=> D-Sorbitol + D-Galactose. Melibiitol + H2O <=> D-Sorbitol + D-Galactose (R02926, EC 3.2.1.22). Catalysed by alpha-galactosidase: BG95_04675.
